# Biosynthesis of secondary metabolites - Colwellia sp. MT41 (part 1 of 2)
KEGG pathway com01110
Organism: Colwellia sp. MT41 (Prokaryotes > Bacteria > other Gammaproteobacteria > Colwellia)
The steps and any description are KEGG's general ones. This genome's genes are matched to them by orthology.
Class: Pathway map

Valine/isoleucine biosynthesis, pyruvate => valine / 2-oxobutanoate => isoleucine (module M00019, complete in this genome)
Step 1: Pyruvate <=> (S)-2-Acetolactate. (S)-2-Acetolactate + CO2 <=> 2 Pyruvate (R00226, EC 2.2.1.6). Catalysed by acetolactate synthase I/II/III large subunit: CMT41_06595, CMT41_17345; acetolactate synthase I/III small subunit: ilvH (CMT41_06590); acetolactate synthase II small subunit: CMT41_17350.
Step 2: (S)-2-Acetolactate <=> 3-Hydroxy-3-methyl-2-oxobutanoic acid (R05071, EC 1.1.1.86). Catalysed by ketol-acid reductoisomerase: CMT41_17330.
Step 3: 3-Hydroxy-3-methyl-2-oxobutanoic acid <=> (R)-2,3-Dihydroxy-3-methylbutanoate. (R)-2,3-Dihydroxy-3-methylbutanoate + NADP+ <=> 3-Hydroxy-3-methyl-2-oxobutanoic acid + NADPH + H+ (R04440, EC 1.1.1.86). Catalysed by ketol-acid reductoisomerase: CMT41_17330.
  Alternative to steps 2-3: (S)-2-Acetolactate => (R)-2,3-Dihydroxy-3-methylbutanoate. (R)-2,3-Dihydroxy-3-methylbutanoate + NADP+ <=> (S)-2-Acetolactate + NADPH + H+ (R04439, EC 1.1.1.86). Catalysed by ketol-acid reductoisomerase: CMT41_17330.
Step 4: (R)-2,3-Dihydroxy-3-methylbutanoate <=> 3-Methyl-2-oxobutanoic acid. (R)-2,3-Dihydroxy-3-methylbutanoate <=> 3-Methyl-2-oxobutanoic acid + H2O (R04441, EC 4.2.1.9). Catalysed by dihydroxy-acid dehydratase: CMT41_17315.
Step 5: 3-Methyl-2-oxobutanoic acid <=> L-Valine. L-Valine + 2-Oxoglutarate <=> 3-Methyl-2-oxobutanoic acid + L-Glutamate (R01214, EC 2.6.1.42). Catalysed by branched-chain amino acid aminotransferase: CMT41_08770.
Step 6: New starting compound: 2-Oxobutanoate <=> (S)-2-Aceto-2-hydroxybutanoate. Pyruvate + 2-Oxobutanoate <=> (S)-2-Aceto-2-hydroxybutanoate + CO2 (R08648, EC 2.2.1.6). Catalysed by acetolactate synthase I/II/III large subunit: CMT41_06595, CMT41_17345; acetolactate synthase I/III small subunit: ilvH; acetolactate synthase II small subunit: CMT41_17350.
Step 7: (S)-2-Aceto-2-hydroxybutanoate <=> (R)-3-Hydroxy-3-methyl-2-oxopentanoate (R05069, EC 1.1.1.86). Catalysed by ketol-acid reductoisomerase: CMT41_17330.
Step 8: (R)-3-Hydroxy-3-methyl-2-oxopentanoate <=> (R)-2,3-Dihydroxy-3-methylpentanoate. (R)-2,3-Dihydroxy-3-methylpentanoate + NADP+ <=> (R)-3-Hydroxy-3-methyl-2-oxopentanoate + NADPH + H+ (R05068, EC 1.1.1.86). Catalysed by ketol-acid reductoisomerase: CMT41_17330.
Step 9: (R)-2,3-Dihydroxy-3-methylpentanoate <=> (S)-3-Methyl-2-oxopentanoic acid. (R)-2,3-Dihydroxy-3-methylpentanoate <=> (S)-3-Methyl-2-oxopentanoic acid + H2O (R05070, EC 4.2.1.9). Catalysed by dihydroxy-acid dehydratase: CMT41_17315.
Step 10: (S)-3-Methyl-2-oxopentanoic acid <=> L-Isoleucine. L-Isoleucine + 2-Oxoglutarate <=> (S)-3-Methyl-2-oxopentanoic acid + L-Glutamate (R02199, EC 2.6.1.42). Catalysed by branched-chain amino acid aminotransferase: CMT41_08770.

Histidine biosynthesis, PRPP => histidine (module M00026, complete in this genome)
Step 1: 5-Phospho-alpha-D-ribose 1-diphosphate <=> 1-(5-Phospho-D-ribosyl)-ATP. 1-(5-Phospho-D-ribosyl)-ATP + Diphosphate <=> ATP + 5-Phospho-alpha-D-ribose 1-diphosphate (R01071, EC 2.4.2.17). Catalysed by ATP phosphoribosyltransferase: hisG (CMT41_13535).
Step 2: 1-(5-Phospho-D-ribosyl)-ATP <=> Phosphoribosyl-AMP. 1-(5-Phospho-D-ribosyl)-ATP + H2O <=> Phosphoribosyl-AMP + Diphosphate (R04035, EC 3.6.1.31). Catalysed by phosphoribosyl-AMP cyclohydrolase / phosphoribosyl-ATP pyrophosphohydrolase: CMT41_13570.
Step 3: Phosphoribosyl-AMP <=> 5-(5-Phospho-D-ribosylaminoformimino)-1-(5-phosphoribosyl)-imidazole-4-carboxamide. Phosphoribosyl-AMP + H2O <=> 5-(5-Phospho-D-ribosylaminoformimino)-1-(5-phosphoribosyl)-imidazole-4-carboxamide (R04037, EC 3.5.4.19). Catalysed by phosphoribosyl-AMP cyclohydrolase / phosphoribosyl-ATP pyrophosphohydrolase: CMT41_13570.
Step 4: 5-(5-Phospho-D-ribosylaminoformimino)-1-(5-phosphoribosyl)-imidazole-4-carboxamide <=> N-(5'-Phospho-D-1'-ribulosylformimino)-5-amino-1-(5''-phospho-D-ribosyl)-4-imidazolecarboxamide (R04640, EC 5.3.1.16). Catalysed by phosphoribosylformimino-5-aminoimidazole carboxamide ribotide isomerase: CMT41_13560.
Step 5: N-(5'-Phospho-D-1'-ribulosylformimino)-5-amino-1-(5''-phospho-D-ribosyl)-4-imidazolecarboxamide <=> D-erythro-1-(Imidazol-4-yl)glycerol 3-phosphate. N-(5'-Phospho-D-1'-ribulosylformimino)-5-amino-1-(5''-phospho-D-ribosyl)-4-imidazolecarboxamide + L-Glutamine <=> D-erythro-1-(Imidazol-4-yl)glycerol 3-phosphate + 1-(5'-Phosphoribosyl)-5-amino-4-imidazolecarboxamide + L-Glutamate (R04558, EC 4.3.2.10). Catalysed by imidazole glycerol-phosphate synthase subunit HisF: CMT41_13565; imidazole glycerol-phosphate synthase subunit HisH: CMT41_13555.
Step 6: D-erythro-1-(Imidazol-4-yl)glycerol 3-phosphate <=> 3-(Imidazol-4-yl)-2-oxopropyl phosphate. D-erythro-1-(Imidazol-4-yl)glycerol 3-phosphate <=> 3-(Imidazol-4-yl)-2-oxopropyl phosphate + H2O (R03457, EC 4.2.1.19). Catalysed by imidazoleglycerol-phosphate dehydratase / histidinol-phosphatase: CMT41_13550.
Step 7: 3-(Imidazol-4-yl)-2-oxopropyl phosphate <=> L-Histidinol phosphate. L-Histidinol phosphate + 2-Oxoglutarate <=> 3-(Imidazol-4-yl)-2-oxopropyl phosphate + L-Glutamate (R03243, EC 2.6.1.9). Catalysed by histidinol-phosphate aminotransferase: CMT41_13545.
Step 8: L-Histidinol phosphate <=> L-Histidinol. L-Histidinol phosphate + H2O <=> L-Histidinol + Orthophosphate (R03013, EC 3.1.3.15). Catalysed by imidazoleglycerol-phosphate dehydratase / histidinol-phosphatase: CMT41_13550.
Step 9: L-Histidinol <=> L-Histidinal. L-Histidinol + NAD+ <=> L-Histidinal + NADH + H+ (R03012, EC 1.1.1.23). Catalysed by histidinol dehydrogenase: hisD (CMT41_13540).
Step 10: L-Histidinal <=> L-Histidine. L-Histidinal + H2O + NAD+ <=> L-Histidine + NADH + H+ (R01163, EC 1.1.1.23). Catalysed by histidinol dehydrogenase: hisD.

Heme biosynthesis, plants and bacteria, glutamate => heme (module M00121, complete in this genome)
Step 1: L-Glutamate <=> L-Glutamyl-tRNA(Glu). tRNA(Glu) + L-Glutamate + ATP <=> L-Glutamyl-tRNA(Glu) + Diphosphate + AMP (R05578, EC 6.1.1.17). Catalysed by glutamyl-tRNA synthetase: CMT41_06675.
Step 2: L-Glutamyl-tRNA(Glu) <=> (S)-4-Amino-5-oxopentanoate. L-Glutamyl-tRNA(Glu) + NADPH + H+ <=> (S)-4-Amino-5-oxopentanoate + tRNA(Glu) + NADP+ (R04109, EC 1.2.1.70). Catalysed by glutamyl-tRNA reductase: hemA (CMT41_12115).
Step 3: (S)-4-Amino-5-oxopentanoate <=> 5-Aminolevulinate. 5-Aminolevulinate <=> (S)-4-Amino-5-oxopentanoate (R02272, EC 5.4.3.8). Catalysed by glutamate-1-semialdehyde 2,1-aminomutase: CMT41_16280.
Step 4: 5-Aminolevulinate <=> Porphobilinogen. 2 5-Aminolevulinate <=> Porphobilinogen + 2 H2O (R00036, EC 4.2.1.24). Catalysed by porphobilinogen synthase: CMT41_00815.
Step 5: Porphobilinogen <=> Hydroxymethylbilane. 4 Porphobilinogen + H2O <=> Hydroxymethylbilane + 4 Ammonia (R00084, EC 2.5.1.61). Catalysed by hydroxymethylbilane synthase: CMT41_00330.
Step 6: Hydroxymethylbilane <=> Uroporphyrinogen III. Hydroxymethylbilane <=> Uroporphyrinogen III + H2O (R03165, EC 4.2.1.75). Catalysed by uroporphyrinogen-III synthase: CMT41_00325.
Step 7: Uroporphyrinogen III <=> Coproporphyrinogen III. Uroporphyrinogen III <=> Coproporphyrinogen III + 4 CO2 (R03197, EC 4.1.1.37). Catalysed by uroporphyrinogen decarboxylase: hemE (CMT41_01905).
Step 8: Coproporphyrinogen III <=> Protoporphyrinogen IX. Coproporphyrinogen III + Oxygen <=> Protoporphyrinogen IX + 2 CO2 + 2 H2O (R03220, EC 1.3.3.3). Catalysed by coproporphyrinogen III oxidase: CMT41_13825. Alternatively: Coproporphyrinogen III + 2 S-Adenosyl-L-methionine <=> Protoporphyrinogen IX + 2 CO2 + 2 L-Methionine + 2 5'-Deoxyadenosine (R06895, EC 1.3.98.3). Catalysed by oxygen-independent coproporphyrinogen III oxidase: CMT41_17220.
Step 9: Protoporphyrinogen IX => Protoporphyrin. Protoporphyrinogen IX + 3 Acceptor <=> Protoporphyrin + 3 Reduced acceptor (R12605, EC 1.3.99.-). Catalysed by protoporphyrinogen IX oxidase: CMT41_16265.
Step 10: Protoporphyrin <=> Heme. Protoporphyrin + Fe2+ <=> Heme + 2 H+ (R00310, EC 4.98.1.1). Catalysed by protoporphyrin/coproporphyrin ferrochelatase: hemH (CMT41_03980).

Riboflavin biosynthesis, plants and bacteria, GTP => riboflavin/FMN/FAD (module M00125, complete in this genome)
Step 1: GTP <=> 2,5-Diamino-6-(5-phospho-D-ribosylamino)pyrimidin-4(3H)-one. GTP + 4 H2O <=> Formate + 2,5-Diamino-6-(5-phospho-D-ribosylamino)pyrimidin-4(3H)-one + 2 Orthophosphate (R00425, EC 3.5.4.25). Catalysed by GTP cyclohydrolase II: CMT41_05250; 3,4-dihydroxy 2-butanone 4-phosphate synthase / GTP cyclohydrolase II: CMT41_02880.
Step 2: 2,5-Diamino-6-(5-phospho-D-ribosylamino)pyrimidin-4(3H)-one <=> 5-Amino-6-(5'-phosphoribosylamino)uracil. 2,5-Diamino-6-(5-phospho-D-ribosylamino)pyrimidin-4(3H)-one + H2O <=> 5-Amino-6-(5'-phosphoribosylamino)uracil + Ammonia (R03459, EC 3.5.4.26). Catalysed by diaminohydroxyphosphoribosylaminopyrimidine deaminase / 5-amino-6-(5-phosphoribosylamino)uracil reductase: ribD (CMT41_02870).
Step 3: 5-Amino-6-(5'-phosphoribosylamino)uracil <=> 5-Amino-6-(5'-phospho-D-ribitylamino)uracil. 5-Amino-6-(5'-phospho-D-ribitylamino)uracil + NADP+ <=> 5-Amino-6-(5'-phosphoribosylamino)uracil + NADPH + H+ (R03458, EC 1.1.1.193). Catalysed by diaminohydroxyphosphoribosylaminopyrimidine deaminase / 5-amino-6-(5-phosphoribosylamino)uracil reductase: ribD.
Step 4: 5-Amino-6-(5'-phospho-D-ribitylamino)uracil <=> 5-Amino-6-(1-D-ribitylamino)uracil. 5-Amino-6-(5'-phospho-D-ribitylamino)uracil + H2O <=> 5-Amino-6-(1-D-ribitylamino)uracil + Orthophosphate (R07280, EC 3.1.3.104). Catalysed by FMN hydrolase / 5-amino-6-(5-phospho-D-ribitylamino)uracil phosphatase: CMT41_00355.
Step 5: New starting compound: D-Ribulose 5-phosphate <=> L-3,4-Dihydroxybutan-2-one 4-phosphate. D-Ribulose 5-phosphate <=> L-3,4-Dihydroxybutan-2-one 4-phosphate + Formate (R07281, EC 4.1.99.12). Catalysed by 3,4-dihydroxy 2-butanone 4-phosphate synthase / GTP cyclohydrolase II: CMT41_02880.
Step 6: 5-Amino-6-(1-D-ribitylamino)uracil + L-3,4-Dihydroxybutan-2-one 4-phosphate <=> 6,7-Dimethyl-8-(D-ribityl)lumazine. 5-Amino-6-(1-D-ribitylamino)uracil + L-3,4-Dihydroxybutan-2-one 4-phosphate <=> 6,7-Dimethyl-8-(D-ribityl)lumazine + 2 H2O + Orthophosphate (R04457, EC 2.5.1.78). Catalysed by 6,7-dimethyl-8-ribityllumazine synthase: ribH (CMT41_05850).
Step 7: 6,7-Dimethyl-8-(D-ribityl)lumazine <=> Riboflavin. 2 6,7-Dimethyl-8-(D-ribityl)lumazine <=> Riboflavin + 5-Amino-6-(1-D-ribitylamino)uracil (R00066, EC 2.5.1.9). Catalysed by riboflavin synthase: CMT41_02875.
Step 8: Riboflavin <=> FMN. ATP + Riboflavin <=> ADP + FMN (R00549, EC 2.7.1.26). Catalysed by riboflavin kinase / FMN adenylyltransferase: CMT41_04730.
Step 9: FMN <=> FAD. ATP + FMN <=> Diphosphate + FAD (R00161, EC 2.7.7.2). Catalysed by riboflavin kinase / FMN adenylyltransferase: CMT41_04730.

Ubiquinone biosynthesis, prokaryotes, chorismate (+ polyprenyl-PP) => ubiquinol (module M00117, complete in this genome)
Step 1: Chorismate <=> 4-Hydroxybenzoate. 4-Hydroxybenzoate + Pyruvate <=> Chorismate (R01302, EC 4.1.3.40). Catalysed by chorismate lyase: CMT41_00510.
Step 2: 4-Hydroxybenzoate + all-trans-Polyprenyl diphosphate <=> 4-Hydroxy-3-polyprenylbenzoate. all-trans-Polyprenyl diphosphate + 4-Hydroxybenzoate <=> 4-Hydroxy-3-polyprenylbenzoate + Diphosphate (R05000, EC 2.5.1.39). Catalysed by 4-hydroxybenzoate polyprenyltransferase: ubiA (CMT41_00515).
Step 3: 4-Hydroxy-3-polyprenylbenzoate <=> 2-Polyprenylphenol. 2-Polyprenylphenol + CO2 <=> 4-Hydroxy-3-polyprenylbenzoate (R04985, EC 4.1.1.98). Catalysed by 4-hydroxy-3-polyprenylbenzoate decarboxylase: CMT41_00855; flavin prenyltransferase: CMT41_01730.
Step 4: 2-Polyprenylphenol <=> 2-Polyprenyl-6-hydroxyphenol. 2-Polyprenylphenol + NADPH + H+ + Oxygen <=> 2-Polyprenyl-6-hydroxyphenol + NADP+ + H2O (R08768, EC 1.14.13.240). Catalysed by 2-polyprenylphenol 6-hydroxylase: CMT41_05035.
Step 5: 2-Polyprenyl-6-hydroxyphenol <=> 2-Polyprenyl-6-methoxyphenol. 2-Polyprenyl-6-hydroxyphenol + S-Adenosyl-L-methionine <=> 2-Polyprenyl-6-methoxyphenol + S-Adenosyl-L-homocysteine (R08769, EC 2.1.1.222). Catalysed by 2-polyprenyl-6-hydroxyphenyl methylase / 3-demethylubiquinone-9 3-methyltransferase: CMT41_09585.
Step 6: 2-Polyprenyl-6-methoxyphenol <=> 2-Methoxy-6-all-trans-polyprenyl-1,4-benzoquinol. 2-Polyprenyl-6-methoxyphenol + Oxygen <=> 2-Methoxy-6-all-trans-polyprenyl-1,4-benzoquinol + H2O (R12658, EC 1.14.13.-). Catalysed by 2-octaprenyl-6-methoxyphenol hydroxylase: CMT41_05030.
Step 7: 2-Methoxy-6-all-trans-polyprenyl-1,4-benzoquinol <=> 5-Methoxy-2-methyl-3-(all-trans-polyprenyl)benzene-1,4-diol. S-Adenosyl-L-methionine + 2-Methoxy-6-all-trans-polyprenyl-1,4-benzoquinol <=> S-Adenosyl-L-homocysteine + 5-Methoxy-2-methyl-3-(all-trans-polyprenyl)benzene-1,4-diol (R09737, EC 2.1.1.201). Catalysed by demethylmenaquinone methyltransferase / 2-methoxy-6-polyprenyl-1,4-benzoquinol methylase: ubiE (CMT41_01350).
Step 8: 5-Methoxy-2-methyl-3-(all-trans-polyprenyl)benzene-1,4-diol <=> 3-Demethylubiquinol. 5-Methoxy-2-methyl-3-(all-trans-polyprenyl)benzene-1,4-diol + Reduced acceptor + Oxygen <=> 3-Demethylubiquinol + Acceptor + H2O (R12067, EC 1.14.99.60). Catalysed by 3-demethoxyubiquinol 3-hydroxylase: ubiF (CMT41_12200).
Step 9: 3-Demethylubiquinol <=> Ubiquinol. S-Adenosyl-L-methionine + 3-Demethylubiquinol <=> S-Adenosyl-L-homocysteine + Ubiquinol (R12657, EC 2.1.1.64). Catalysed by 2-polyprenyl-6-hydroxyphenyl methylase / 3-demethylubiquinone-9 3-methyltransferase: CMT41_09585.

Siroheme biosynthesis, glutamyl-tRNA => siroheme (module M00846, complete in this genome)
Step 1: L-Glutamyl-tRNA(Glu) <=> (S)-4-Amino-5-oxopentanoate. Reaction R04109 (hemA), as in step 2 of module M00121.
Step 2: (S)-4-Amino-5-oxopentanoate <=> 5-Aminolevulinate. Reaction R02272 (CMT41_16280), as in step 3 of module M00121.
Step 3: 5-Aminolevulinate <=> Porphobilinogen. Reaction R00036 (CMT41_00815), as in step 4 of module M00121.
Step 4: Porphobilinogen <=> Hydroxymethylbilane. Reaction R00084 (CMT41_00330), as in step 5 of module M00121.
Step 5: Hydroxymethylbilane <=> Uroporphyrinogen III. Reaction R03165 (CMT41_00325), as in step 6 of module M00121.
Step 6: Uroporphyrinogen III <=> Precorrin 2. 2 S-Adenosyl-L-methionine + Uroporphyrinogen III <=> 2 S-Adenosyl-L-homocysteine + Precorrin 2 (R03194, EC 2.1.1.107). Catalysed by uroporphyrin-III C-methyltransferase / precorrin-2 dehydrogenase / sirohydrochlorin ferrochelatase: CMT41_02075; uroporphyrin-III C-methyltransferase: CMT41_04490; uroporphyrin-III C-methyltransferase: CMT41_00320.
Step 7: Precorrin 2 <=> Sirohydrochlorin. Precorrin 2 + NAD+ <=> Sirohydrochlorin + NADH + H+ (R03947, EC 1.3.1.76). Catalysed by uroporphyrin-III C-methyltransferase / precorrin-2 dehydrogenase / sirohydrochlorin ferrochelatase: CMT41_02075.
Step 8: Sirohydrochlorin <=> Siroheme. Siroheme + 2 H+ <=> Fe2+ + Sirohydrochlorin (R02864, EC 4.99.1.4). Catalysed by uroporphyrin-III C-methyltransferase / precorrin-2 dehydrogenase / sirohydrochlorin ferrochelatase: CMT41_02075.

Shikimate pathway, phosphoenolpyruvate + erythrose-4P => chorismate (module M00022, complete in this genome)
Step 1: Phosphoenolpyruvate + D-Erythrose 4-phosphate <=> 2-Dehydro-3-deoxy-D-arabino-heptonate 7-phosphate. Phosphoenolpyruvate + D-Erythrose 4-phosphate + H2O <=> 2-Dehydro-3-deoxy-D-arabino-heptonate 7-phosphate + Orthophosphate (R01826, EC 2.5.1.54). Catalysed by 3-deoxy-7-phosphoheptulonate synthase: CMT41_07560, CMT41_08390, CMT41_13765.
Step 2: 2-Dehydro-3-deoxy-D-arabino-heptonate 7-phosphate <=> 3-Dehydroquinate. 2-Dehydro-3-deoxy-D-arabino-heptonate 7-phosphate <=> 3-Dehydroquinate + Orthophosphate (R03083, EC 4.2.3.4). Catalysed by 3-dehydroquinate synthase: CMT41_02015.
Step 3: 3-Dehydroquinate <=> 3-Dehydroshikimate. 3-Dehydroquinate <=> 3-Dehydroshikimate + H2O (R03084, EC 4.2.1.10). Catalysed by 3-dehydroquinate dehydratase II: CMT41_03490.
Step 4: 3-Dehydroshikimate <=> Shikimate. Shikimate + NADP+ <=> 3-Dehydroshikimate + NADPH + H+ (R02413, EC 1.1.1.25). Catalysed by shikimate dehydrogenase: CMT41_00140.
Step 5: Shikimate <=> Shikimate 3-phosphate. ATP + Shikimate <=> ADP + Shikimate 3-phosphate (R02412, EC 2.7.1.71). Catalysed by shikimate kinase: aroK (CMT41_02010).
Step 6: Shikimate 3-phosphate <=> 5-O-(1-Carboxyvinyl)-3-phosphoshikimate. Phosphoenolpyruvate + Shikimate 3-phosphate <=> Orthophosphate + 5-O-(1-Carboxyvinyl)-3-phosphoshikimate (R03460, EC 2.5.1.19). Catalysed by 3-phosphoshikimate 1-carboxyvinyltransferase: CMT41_09570.
Step 7: 5-O-(1-Carboxyvinyl)-3-phosphoshikimate <=> Chorismate. 5-O-(1-Carboxyvinyl)-3-phosphoshikimate <=> Chorismate + Orthophosphate (R01714, EC 4.2.3.5). Catalysed by chorismate synthase: CMT41_06975.

Tryptophan biosynthesis, chorismate => tryptophan (module M00023, complete in this genome)
Step 1: Chorismate <=> Anthranilate. Chorismate + Ammonia <=> Anthranilate + Pyruvate + H2O (R00985, EC 4.1.3.27). Catalysed by anthranilate synthase component I: CMT41_11965; anthranilate synthase component II: CMT41_11970. Alternatively: Chorismate + L-Glutamine <=> Anthranilate + Pyruvate + L-Glutamate (R00986, EC 4.1.3.27). Catalysed by anthranilate synthase component I: CMT41_11965; anthranilate synthase component II: CMT41_11970.
Step 2: Anthranilate <=> N-(5-Phospho-D-ribosyl)anthranilate. N-(5-Phospho-D-ribosyl)anthranilate + Diphosphate <=> Anthranilate + 5-Phospho-alpha-D-ribose 1-diphosphate (R01073, EC 2.4.2.18). Catalysed by anthranilate phosphoribosyltransferase: CMT41_11975.
Step 3: N-(5-Phospho-D-ribosyl)anthranilate <=> 1-(2-Carboxyphenylamino)-1-deoxy-D-ribulose 5-phosphate (R03509, EC 5.3.1.24). Catalysed by indole-3-glycerol phosphate synthase / phosphoribosylanthranilate isomerase: CMT41_11980.
Step 4: 1-(2-Carboxyphenylamino)-1-deoxy-D-ribulose 5-phosphate <=> Indoleglycerol phosphate. 1-(2-Carboxyphenylamino)-1-deoxy-D-ribulose 5-phosphate <=> Indoleglycerol phosphate + CO2 + H2O (R03508, EC 4.1.1.48). Catalysed by indole-3-glycerol phosphate synthase / phosphoribosylanthranilate isomerase: CMT41_11980.
Step 5: Indoleglycerol phosphate <=> L-Tryptophan. L-Serine + Indoleglycerol phosphate <=> L-Tryptophan + D-Glyceraldehyde 3-phosphate + H2O (R02722, EC 4.2.1.20). Catalysed by tryptophan synthase alpha chain: CMT41_11990; tryptophan synthase beta chain: CMT41_11985.

Glyoxylate cycle (module M00012, complete in this genome)
Step 1: Acetyl-CoA + Oxaloacetate <=> Citrate. Citrate + CoA <=> Acetyl-CoA + H2O + Oxaloacetate (R00351, EC 2.3.3.1, 2.3.3.5). Catalysed by citrate synthase: gltA (CMT41_10110); 2-methylcitrate synthase: CMT41_08200.
Step 2: Citrate <=> cis-Aconitate. Citrate <=> cis-Aconitate + H2O (R01325, EC 4.2.1.3). Catalysed by aconitate hydratase 2 / 2-methylisocitrate dehydratase: CMT41_17115, CMT41_17120.
Step 3: cis-Aconitate <=> Isocitrate. Isocitrate <=> cis-Aconitate + H2O (R01900, EC 4.2.1.3). Catalysed by aconitate hydratase 2 / 2-methylisocitrate dehydratase: CMT41_17115, CMT41_17120.
Step 4: Isocitrate <=> Glyoxylate. Isocitrate <=> Succinate + Glyoxylate (R00479, EC 4.1.3.1). Catalysed by isocitrate/methylisocitrate lyase: CMT41_04935.
Step 5: Acetyl-CoA + Glyoxylate <=> (S)-Malate. (S)-Malate + CoA <=> Acetyl-CoA + H2O + Glyoxylate (R00472, EC 2.3.3.9). Catalysed by malate synthase: CMT41_04915, CMT41_17575.
Step 6: (S)-Malate <=> Oxaloacetate. (S)-Malate + NAD+ <=> Oxaloacetate + NADH + H+ (R00342, EC 1.1.1.37). Catalysed by malate dehydrogenase: CMT41_15765.

Threonine biosynthesis, aspartate => homoserine => threonine (module M00018, complete in this genome)
Step 1: L-Aspartate <=> 4-Phospho-L-aspartate. ATP + L-Aspartate <=> ADP + 4-Phospho-L-aspartate (R00480, EC 2.7.2.4). Catalysed by aspartate kinase: CMT41_10815; bifunctional aspartokinase / homoserine dehydrogenase 1: thrA (CMT41_14760); bifunctional aspartokinase / homoserine dehydrogenase 2: CMT41_01935.
Step 2: 4-Phospho-L-aspartate <=> L-Aspartate 4-semialdehyde. L-Aspartate 4-semialdehyde + Orthophosphate + NADP+ <=> 4-Phospho-L-aspartate + NADPH + H+ (R02291, EC 1.2.1.11). Catalysed by aspartate-semialdehyde dehydrogenase: CMT41_13250.
Step 3: L-Aspartate 4-semialdehyde <=> L-Homoserine. L-Homoserine + NAD+ <=> L-Aspartate 4-semialdehyde + NADH + H+ (R01773, EC 1.1.1.3). Catalysed by bifunctional aspartokinase / homoserine dehydrogenase 1: thrA; bifunctional aspartokinase / homoserine dehydrogenase 2: CMT41_01935. Alternatively: L-Homoserine + NADP+ <=> L-Aspartate 4-semialdehyde + NADPH + H+ (R01775, EC 1.1.1.3). Catalysed by bifunctional aspartokinase / homoserine dehydrogenase 1: thrA; bifunctional aspartokinase / homoserine dehydrogenase 2: CMT41_01935.
Step 4: L-Homoserine <=> O-Phospho-L-homoserine. ATP + L-Homoserine <=> ADP + O-Phospho-L-homoserine (R01771, EC 2.7.1.39). Catalysed by homoserine kinase: CMT41_14755.
Step 5: O-Phospho-L-homoserine <=> L-Threonine. O-Phospho-L-homoserine + H2O <=> L-Threonine + Orthophosphate (R01466, EC 4.2.3.1). Catalysed by threonine synthase: CMT41_14750.

Leucine biosynthesis, 2-oxoisovalerate => 2-oxoisocaproate (module M00432, complete in this genome)
Step 1: 3-Methyl-2-oxobutanoic acid + Acetyl-CoA <=> alpha-Isopropylmalate. alpha-Isopropylmalate + CoA <=> Acetyl-CoA + 3-Methyl-2-oxobutanoic acid + H2O (R01213, EC 2.3.3.13). Catalysed by 2-isopropylmalate synthase: CMT41_14475.
Step 2: alpha-Isopropylmalate <=> (2R,3S)-3-Isopropylmalate. alpha-Isopropylmalate <=> 2-Isopropylmaleate + H2O (R03968, EC 4.2.1.33). Catalysed by 3-isopropylmalate/(R)-2-methylmalate dehydratase large subunit: CMT41_14485; 3-isopropylmalate/(R)-2-methylmalate dehydratase small subunit: leuD (CMT41_14490). Then: (2R,3S)-3-Isopropylmalate <=> 2-Isopropylmaleate + H2O (R04001, EC 4.2.1.33). Catalysed by 3-isopropylmalate/(R)-2-methylmalate dehydratase large subunit: CMT41_14485; 3-isopropylmalate/(R)-2-methylmalate dehydratase small subunit: leuD.
Step 3: (2R,3S)-3-Isopropylmalate => 4-Methyl-2-oxopentanoate. (2R,3S)-3-Isopropylmalate + NAD+ <=> (2S)-2-Isopropyl-3-oxosuccinate + NADH + H+ (R04426, EC 1.1.1.85). Catalysed by 3-isopropylmalate dehydrogenase: CMT41_14480. Then: 4-Methyl-2-oxopentanoate + CO2 <=> (2S)-2-Isopropyl-3-oxosuccinate (R01652). Non-enzymatic.

Cysteine biosynthesis, serine => cysteine (module M00021, complete in this genome)
Step 1: L-Serine <=> O-Acetyl-L-serine. L-Serine + Acetyl-CoA <=> O-Acetyl-L-serine + CoA (R00586, EC 2.3.1.30). Catalysed by serine O-acetyltransferase: CMT41_02230, CMT41_04505.
Step 2: O-Acetyl-L-serine + Hydrogen sulfide <=> L-Cysteine. O-Acetyl-L-serine + Hydrogen sulfide <=> L-Cysteine + Acetate (R00897, EC 2.5.1.47). Catalysed by cysteine synthase: CMT41_03030, CMT41_09995.

Photorespiration (module M00532, partly present)
Step 1: D-Ribulose 1,5-bisphosphate <=> 2-Phosphoglycolate + 3-Phospho-D-glycerate. Reaction R03140. No gene is listed for this step.
Step 2: 2-Phosphoglycolate <=> Glycolate. 2-Phosphoglycolate + H2O <=> Glycolate + Orthophosphate (R01334, EC 3.1.3.18). Catalysed by phosphoglycolate phosphatase: CMT41_01120, CMT41_09815.
Step 3: Glycolate + Oxygen <=> Glyoxylate + Hydrogen peroxide. Reaction R00475. No gene is listed for this step.
Step 4: Hydrogen peroxide <=> Oxygen. 2 Hydrogen peroxide <=> Oxygen + 2 H2O (R00009, EC 1.11.1.6). Catalysed by catalase: CMT41_05220.
Step 5: From the product of step 3: Glyoxylate + L-Glutamate <=> 2-Oxoglutarate + Glycine. Glycine + 2-Oxoglutarate <=> Glyoxylate + L-Glutamate (R00372, EC 2.6.1.44). Catalysed by alanine-glyoxylate transaminase / serine-glyoxylate transaminase / serine-pyruvate transaminase: CMT41_10220, CMT41_17590.
  Alternative to step 5: Glyoxylate => Glycine. L-Alanine + Glyoxylate <=> Pyruvate + Glycine (R00369, EC 2.6.1.44). Catalysed by alanine-glyoxylate transaminase / serine-glyoxylate transaminase / serine-pyruvate transaminase: CMT41_10220, CMT41_17590.
Step 6: Glycine <=> L-Serine. 5,10-Methylenetetrahydrofolate + Glycine + H2O <=> Tetrahydrofolate + L-Serine (R00945, EC 2.1.2.1). Catalysed by glycine hydroxymethyltransferase: glyA (CMT41_02860).
Step 7: L-Serine + Glyoxylate <=> Hydroxypyruvate + Glycine (R00588, EC 2.6.1.45). Catalysed by alanine-glyoxylate transaminase / serine-glyoxylate transaminase / serine-pyruvate transaminase: CMT41_10220, CMT41_17590.
Step 8: Hydroxypyruvate <=> D-Glycerate. D-Glycerate + NAD+ <=> Hydroxypyruvate + NADH + H+ (R01388, EC 1.1.1.29, 1.1.1.81). Catalysed by glycerate dehydrogenase: CMT41_14730; glyoxylate/hydroxypyruvate reductase: CMT41_02990. Alternatively: D-Glycerate + NADP+ <=> Hydroxypyruvate + NADPH + H+ (R01392, EC 1.1.1.79, 1.1.1.81). Catalysed by glyoxylate/hydroxypyruvate reductase: CMT41_02990.
Step 9: D-Glycerate <=> 3-Phospho-D-glycerate. Reaction R01514. No gene is listed for this step.
Step 10: From the product of step 7: Glycine <=> Ammonia. Glycine + Tetrahydrofolate + NAD+ <=> 5,10-Methylenetetrahydrofolate + Ammonia + CO2 + NADH + H+ (R01221, EC 1.4.1.27). Catalysed by glycine cleavage system P protein (glycine dehydrogenase): CMT41_05050; dihydrolipoyl dehydrogenase: CMT41_17155; glycine cleavage system T protein (aminomethyltransferase): gcvT (CMT41_05040); glycine cleavage system H protein: CMT41_05045.

Lysine biosynthesis, DAP aminotransferase pathway, aspartate => lysine (module M00527, partly present)
Step 1: L-Aspartate <=> 4-Phospho-L-aspartate. Reaction R00480 (CMT41_10815, thrA, CMT41_01935), as in step 1 of module M00018.
Step 2: 4-Phospho-L-aspartate <=> L-Aspartate 4-semialdehyde. Reaction R02291 (CMT41_13250), as in step 2 of module M00018.
Step 3: L-Aspartate 4-semialdehyde <=> (2S,4S)-4-Hydroxy-2,3,4,5-tetrahydrodipicolinate. L-Aspartate 4-semialdehyde + Pyruvate <=> (2S,4S)-4-Hydroxy-2,3,4,5-tetrahydrodipicolinate + H2O (R10147, EC 4.3.3.7). Catalysed by 4-hydroxy-tetrahydrodipicolinate synthase: CMT41_12750.
Step 4: (2S,4S)-4-Hydroxy-2,3,4,5-tetrahydrodipicolinate <=> 2,3,4,5-Tetrahydrodipicolinate. 2,3,4,5-Tetrahydrodipicolinate + NAD+ + H2O <=> (2S,4S)-4-Hydroxy-2,3,4,5-tetrahydrodipicolinate + NADH + H+ (R04198, EC 1.17.1.8). Catalysed by 4-hydroxy-tetrahydrodipicolinate reductase: CMT41_11775. Alternatively: 2,3,4,5-Tetrahydrodipicolinate + NADP+ + H2O <=> (2S,4S)-4-Hydroxy-2,3,4,5-tetrahydrodipicolinate + NADPH + H+ (R04199, EC 1.17.1.8). Catalysed by 4-hydroxy-tetrahydrodipicolinate reductase: CMT41_11775.
Step 5: 2,3,4,5-Tetrahydrodipicolinate <=> LL-2,6-Diaminoheptanedioate. Reaction R07613. No gene is listed for this step.
Step 6: LL-2,6-Diaminoheptanedioate <=> meso-2,6-Diaminoheptanedioate (R02735, EC 5.1.1.7). Catalysed by diaminopimelate epimerase: dapF (CMT41_00345).
Step 7: meso-2,6-Diaminoheptanedioate <=> L-Lysine. meso-2,6-Diaminoheptanedioate <=> L-Lysine + CO2 (R00451, EC 4.1.1.20). Catalysed by diaminopimelate decarboxylase: CMT41_04945, CMT41_08695, CMT41_15225, CMT41_15695.

C5 isoprenoid biosynthesis, non-mevalonate pathway (module M00096, partly present)
Step 1: D-Glyceraldehyde 3-phosphate + Pyruvate <=> 1-Deoxy-D-xylulose 5-phosphate. Pyruvate + D-Glyceraldehyde 3-phosphate <=> 1-Deoxy-D-xylulose 5-phosphate + CO2 (R05636, EC 2.2.1.7). Catalysed by 1-deoxy-D-xylulose-5-phosphate synthase: CMT41_04220.
Step 2: 1-Deoxy-D-xylulose 5-phosphate <=> 2-C-Methyl-D-erythritol 4-phosphate. 2-C-Methyl-D-erythritol 4-phosphate + NADP+ <=> 1-Deoxy-D-xylulose 5-phosphate + NADPH + H+ (R05688, EC 1.1.1.267). Catalysed by 1-deoxy-D-xylulose-5-phosphate reductoisomerase: CMT41_05980.
Step 3: 2-C-Methyl-D-erythritol 4-phosphate <=> 4-(Cytidine 5'-diphospho)-2-C-methyl-D-erythritol. 2-C-Methyl-D-erythritol 4-phosphate + CTP <=> 4-(Cytidine 5'-diphospho)-2-C-methyl-D-erythritol + Diphosphate (R05633, EC 2.7.7.60). Catalysed by 2-C-methyl-D-erythritol 4-phosphate cytidylyltransferase: CMT41_04135.
Step 4: 4-(Cytidine 5'-diphospho)-2-C-methyl-D-erythritol <=> 2-Phospho-4-(cytidine 5'-diphospho)-2-C-methyl-D-erythritol. Reaction R05634. No gene is listed for this step.
Step 5: 2-Phospho-4-(cytidine 5'-diphospho)-2-C-methyl-D-erythritol <=> 2-C-Methyl-D-erythritol 2,4-cyclodiphosphate. 2-Phospho-4-(cytidine 5'-diphospho)-2-C-methyl-D-erythritol <=> 2-C-Methyl-D-erythritol 2,4-cyclodiphosphate + CMP (R05637, EC 4.6.1.12). Catalysed by 2-C-methyl-D-erythritol 2,4-cyclodiphosphate synthase: ispF (CMT41_04140).
Step 6: 2-C-Methyl-D-erythritol 2,4-cyclodiphosphate <=> 1-Hydroxy-2-methyl-2-butenyl 4-diphosphate. 2-C-Methyl-D-erythritol 2,4-cyclodiphosphate + 2 Reduced ferredoxin <=> 1-Hydroxy-2-methyl-2-butenyl 4-diphosphate + H2O + 2 Oxidized ferredoxin (R08689, EC 1.17.7.1). Catalysed by (E)-4-hydroxy-3-methylbut-2-enyl-diphosphate synthase: CMT41_14640. Alternatively: 1-Hydroxy-2-methyl-2-butenyl 4-diphosphate + H2O + Oxidized flavodoxin <=> 2-C-Methyl-D-erythritol 2,4-cyclodiphosphate + Reduced flavodoxin (R10859, EC 1.17.7.3). Catalysed by (E)-4-hydroxy-3-methylbut-2-enyl-diphosphate synthase: CMT41_14640.
Step 7: 1-Hydroxy-2-methyl-2-butenyl 4-diphosphate <=> Isopentenyl diphosphate. 1-Hydroxy-2-methyl-2-butenyl 4-diphosphate + 2 Reduced ferredoxin + 2 H+ <=> Isopentenyl diphosphate + 2 Oxidized ferredoxin + H2O (R05884, EC 1.17.7.4). Catalysed by 4-hydroxy-3-methylbut-2-en-1-yl diphosphate reductase: ispH (CMT41_04855).
Step 8: Isopentenyl diphosphate <=> Dimethylallyl diphosphate. Reaction R01123. No gene is listed for this step.

Pantothenate biosynthesis, valine/L-aspartate => pantothenate (module M00119, partly present)
Step 1: L-Valine <=> 3-Methyl-2-oxobutanoic acid. Reaction R01214 (CMT41_08770), as in step 5 of module M00019.
Step 2: 3-Methyl-2-oxobutanoic acid <=> 2-Dehydropantoate. 5,10-Methylenetetrahydrofolate + 3-Methyl-2-oxobutanoic acid + H2O <=> Tetrahydrofolate + 2-Dehydropantoate (R01226, EC 2.1.2.11). Catalysed by 3-methyl-2-oxobutanoate hydroxymethyltransferase: panB (CMT41_14840).
Step 3: 2-Dehydropantoate <=> (R)-Pantoate. (R)-Pantoate + NADP+ <=> 2-Dehydropantoate + NADPH + H+ (R02472, EC 1.1.1.169). Catalysed by 2-dehydropantoate 2-reductase: CMT41_04250.
Step 4: New starting compound: L-Aspartate <=> beta-Alanine. L-Aspartate <=> beta-Alanine + CO2 (R00489, EC 4.1.1.11). Catalysed by aspartate 1-decarboxylase: CMT41_03835.
Step 5: (R)-Pantoate + beta-Alanine <=> Pantothenate. ATP + (R)-Pantoate + beta-Alanine <=> AMP + Diphosphate + Pantothenate (R02473, EC 6.3.2.1). Catalysed by pantoate--beta-alanine ligase: CMT41_14845.

Ornithine-ammonia cycle (module M00978, partly present)
Step 1: Ammonia <=> L-Glutamine. ATP + L-Glutamate + Ammonia <=> ADP + Orthophosphate + L-Glutamine (R00253, EC 6.3.1.2). Catalysed by glutamine synthetase: glnA (CMT41_01710), CMT41_12380.
Step 2: L-Glutamine <=> Carbamoyl phosphate. 2 ATP + L-Glutamine + HCO3- + H2O <=> 2 ADP + Orthophosphate + L-Glutamate + Carbamoyl phosphate (R00575, EC 6.3.5.5). Catalysed by carbamoyl-phosphate synthase large subunit: carB (CMT41_11765); carbamoyl-phosphate synthase small subunit: CMT41_11770.
Step 3: Carbamoyl phosphate <=> L-Citrulline. Carbamoyl phosphate + L-Ornithine <=> Orthophosphate + L-Citrulline (R01398, EC 2.1.3.3). Catalysed by ornithine carbamoyltransferase: CMT41_01960.
Step 4: L-Citrulline <=> N-(L-Arginino)succinate. ATP + L-Citrulline + L-Aspartate <=> AMP + Diphosphate + N-(L-Arginino)succinate (R01954, EC 6.3.4.5). Catalysed by argininosuccinate synthase: CMT41_01965.
Step 5: N-(L-Arginino)succinate <=> L-Arginine. N-(L-Arginino)succinate <=> Fumarate + L-Arginine (R01086, EC 4.3.2.1). Catalysed by argininosuccinate lyase / amino-acid N-acetyltransferase: CMT41_01970.
Step 6: L-Arginine <=> CO2 + Ammonia. Reaction R13308. No gene is listed for this step.

Phenylalanine biosynthesis, chorismate => phenylpyruvate => phenylalanine (module M00024, partly present)
Step 1: Chorismate <=> Prephenate (R01715, EC 5.4.99.5). Catalysed by chorismate mutase / prephenate dehydratase: pheA (CMT41_04895); chorismate mutase / prephenate dehydrogenase: tyrA (CMT41_13760).
Step 2: Prephenate <=> Phenylpyruvate. Prephenate <=> Phenylpyruvate + H2O + CO2 (R01373, EC 4.2.1.51). Catalysed by chorismate mutase / prephenate dehydratase: pheA.
Step 3: Phenylpyruvate <=> L-Phenylalanine. L-Phenylalanine + 2-Oxoglutarate <=> Phenylpyruvate + L-Glutamate (R00694, EC 2.6.1.1, 2.6.1.9). Catalysed by aspartate aminotransferase: CMT41_17955; histidinol-phosphate aminotransferase: CMT41_13545.

C10-C20 isoprenoid biosynthesis, bacteria (module M00364, partly present)
Step 1: Dimethylallyl diphosphate + Isopentenyl diphosphate <=> Geranyl diphosphate. Dimethylallyl diphosphate + Isopentenyl diphosphate <=> Diphosphate + Geranyl diphosphate (R01658, EC 2.5.1.1). Catalysed by farnesyl diphosphate synthase: CMT41_04225.
Step 2: Geranyl diphosphate + Isopentenyl diphosphate <=> trans,trans-Farnesyl diphosphate. Geranyl diphosphate + Isopentenyl diphosphate <=> Diphosphate + trans,trans-Farnesyl diphosphate (R02003, EC 2.5.1.10). Catalysed by farnesyl diphosphate synthase: CMT41_04225.
Step 3: trans,trans-Farnesyl diphosphate + Isopentenyl diphosphate <=> Geranylgeranyl diphosphate. Reaction R02061. No gene is listed for this step.

dTDP-L-Rha biosynthesis, Glc-1P => dTDP-L-Rha (module M00793, partly present)
Step 1: D-Glucose 1-phosphate <=> dTDP-glucose. dTTP + D-Glucose 1-phosphate <=> Diphosphate + dTDP-glucose (R02328, EC 2.7.7.24). Catalysed by glucose-1-phosphate thymidylyltransferase: CMT41_10685.
Step 2: dTDP-glucose <=> dTDP-4-oxo-6-deoxy-D-glucose. dTDP-glucose <=> dTDP-4-oxo-6-deoxy-D-glucose + H2O (R06513, EC 4.2.1.46). Catalysed by dTDP-glucose 4,6-dehydratase: CMT41_10690.
Step 3: dTDP-4-oxo-6-deoxy-D-glucose <=> dTDP-4-dehydro-beta-L-rhamnose. Reaction R06514. No gene is listed for this step.
Step 4: dTDP-4-dehydro-beta-L-rhamnose <=> dTDP-L-rhamnose. Reaction R02777. No gene is listed for this step.

Further reactions
  3-Oxo-OPC8-CoA <=> OPC6-CoA. OPC6-CoA + Acetyl-CoA <=> CoA + 3-Oxo-OPC8-CoA (R07891, EC 2.3.1.16). Catalysed by acetyl-CoA acyltransferase: fadA (CMT41_01665), CMT41_06945.
  3-Oxo-OPC6-CoA <=> OPC4-CoA. OPC4-CoA + Acetyl-CoA <=> CoA + 3-Oxo-OPC6-CoA (R07895, EC 2.3.1.16). Catalysed by acetyl-CoA acyltransferase: fadA, CMT41_06945.
  3-Oxo-OPC4-CoA <=> (+)-7-Isojasmonic acid CoA. (+)-7-Isojasmonic acid CoA + Acetyl-CoA <=> CoA + 3-Oxo-OPC4-CoA (R07899, EC 2.3.1.16). Catalysed by acetyl-CoA acyltransferase: fadA, CMT41_06945.
  Acetyl-CoA <=> Acetoacetyl-CoA. 2 Acetyl-CoA <=> CoA + Acetoacetyl-CoA (R00238, EC 2.3.1.16, 2.3.1.9). Catalysed by acetyl-CoA C-acetyltransferase: CMT41_06180; acetyl-CoA acyltransferase: fadA, CMT41_06945.
  trans-Anhydromevalonate 5-phosphate <=> Isopentenyl phosphate. trans-Anhydromevalonate 5-phosphate <=> Isopentenyl phosphate + CO2 (R12895, EC 4.1.1.126). Catalysed by flavin prenyltransferase: CMT41_01730.
  Demethylmenaquinol <=> Menaquinol. Demethylmenaquinol + S-Adenosyl-L-methionine <=> Menaquinol + S-Adenosyl-L-homocysteine (R09736, EC 2.1.1.163). Catalysed by demethylmenaquinone methyltransferase / 2-methoxy-6-polyprenyl-1,4-benzoquinol methylase: ubiE.
  D-Fructose 6-phosphate <=> D-Mannose 6-phosphate. D-Mannose 6-phosphate <=> D-Fructose 6-phosphate (R00772, EC 5.3.1.8). Catalysed by mannose-1-phosphate guanylyltransferase / mannose-6-phosphate isomerase: cpsB (CMT41_18075).
  D-Mannose 6-phosphate <=> D-Mannose 1-phosphate (R01818, EC 5.4.2.8). Catalysed by phosphomannomutase: CMT41_01375.
  D-Mannose 1-phosphate <=> GDP-mannose. GTP + D-Mannose 1-phosphate <=> Diphosphate + GDP-mannose (R00885, EC 2.7.7.13). Catalysed by mannose-1-phosphate guanylyltransferase / mannose-6-phosphate isomerase: cpsB.
  Anthraniloyl-CoA <=> 2-Methylquinolin-4-ol. Anthraniloyl-CoA + 2 Malonyl-CoA <=> 2-Methylquinolin-4-ol + 3 CO2 + 3 CoA (R12049, EC 2.3.1.-). Catalysed by acyl carrier protein: CMT41_09780.
  Indoleglycerol phosphate <=> Indole. Indoleglycerol phosphate <=> Indole + D-Glyceraldehyde 3-phosphate (R02340, EC 4.2.1.20). Catalysed by tryptophan synthase alpha chain: CMT41_11990; tryptophan synthase beta chain: CMT41_11985.
  L-Methionine <=> S-Adenosyl-L-methionine. Orthophosphate + Diphosphate + S-Adenosyl-L-methionine <=> ATP + L-Methionine + H2O (R00177, EC 2.5.1.6). Catalysed by S-adenosylmethionine synthetase: CMT41_04990.
  L-Tryptophan <=> 7-Chloro-L-tryptophan. L-Tryptophan + FADH2 + Cl- + Oxygen + H+ <=> 7-Chloro-L-tryptophan + FAD + 2 H2O (R09570, EC 1.14.19.9). Catalysed by tryptophan 7-halogenase: CMT41_03740, CMT41_03905, CMT41_12850, CMT41_12890, CMT41_12895.
  L-Arogenate <=> L-Phenylalanine. L-Arogenate <=> L-Phenylalanine + H2O + CO2 (R00691, EC 4.2.1.51). Catalysed by chorismate mutase / prephenate dehydratase: pheA.
